AGORA2 Staphylococcus epidermidis NIHLM023: Nucleotide sugar metabolism
Organism: Staphylococcus epidermidis NIHLM023
4 reactions and 7 genes.

reaction | equation | compartment | EC | gene rule | PMID
DDOGE: CDP-3,6-dideoxy-D-glucose 2-epimerase | CDP-3,6-dideoxy-D-glucose <=> CDP-3,6-dideoxy-D-mannose | cytosol | - | WP_032602800.1 or HMPREF9983_RS01900 | -
G1PAT: ADP:glucose-1-phosphate adenylyltransferase | ADP + D-Glucose 1-phosphate + H+ <=> ADP alpha-D-glucoside(2-) + phosphate | cytosol | - | WP_002447030.1 | -
R5PAT: ADP:D-ribose-5-phosphate adenylyltransferase | ADP + H+ + alpha-D-Ribose 5-phosphate <=> ADPribose + phosphate | cytosol | - | tagD or HMPREF9983_RS00545 | -
R5PPT: ATP:D-ribose-5-phosphate 1-phosphotransferase | ATP + alpha-D-Ribose 5-phosphate <=> ADP + H+ + D-Ribose 1,5-bisphosphate | cytosol | - | WP_002447798.1 or HMPREF9983_RS01860 | -